blankName (QuantitativeBiology/ai-hackathon-humangem): Tryptophan metabolism
Organism: Homo sapiens
17 reactions and 21 genes.

1. (S)-3-hydroxybutanoyl-CoA hydro-lyase (MAR03164), EC 4.2.1.17
   crotonyl-CoA + H2O -> (S)-3-hydroxybutyryl-CoA  (mitochondria)
   Genes: ECHS1
   Evidence: PMID 1735445, 8012501, 8188243, 13295248

2. (S)-3-Hydroxybutanoyl-CoA:NAD+ oxidoreductase (MAR03166), EC 1.1.1.35, 1.1.1.211
   (S)-3-hydroxybutyryl-CoA + NAD+ -> acetoacetyl-CoA + H+ + NADH  (mitochondria)
   Genes: HSD17B10 and HADHA and HADH
   Evidence: PMID 10231530, 10329704, 1651711, 1735445, 6773478, 7150615, 8188243, 8687463, 9553139, 8687463, 10231530

3. acetyl-CoA:acetyl-CoA C-acetyltransferase (MAR03885), EC 2.3.1.9
   acetoacetyl-CoA + CoA <-> 2 acetyl-CoA  (mitochondria)
   Genes: ACAT1
   Evidence: PMID 10064897, 10806397, 1121274, 11330060, 15733928, 1679347, 16927236, 17236799, 1735445, 1979337, 3194209, 6131897, 6378901, 7911016, 8241273, 3709573

4. MAR04250
   2-amino-3-carboxymuconate semialdehyde -> H+ + H2O + quinolinate  (cytosol)

5. MAR08091, EC 4.1.1.28
   3-hydroxy-L-kynurenine + H+ -> 3-hydroxykynurenamine + CO2  (cytosol)
   Genes: DDC

6. 3-Hydroxykynurenamine:oxygen oxidoreductase(deaminating)(flavin-containing) (MAR08092), EC 1.4.3.4
   3-hydroxykynurenamine + O2 -> 4,8-dihydroxyquinoline + H+ + H2O2 + NH3  (cytosol)
   Genes: MAOB or MAOA

7. Indole-3-acetaldehyde:NAD+ oxidoreductase (MAR08563), EC 1.2.1.4, 1.2.1.5
   H2O + indole-3-acetaldehyde + NAD+ -> 2 H+ + indoleacetate + NADH  (mitochondria)
   Genes: ALDH2 or ALDH1B1 or ALDH7A1

8. MAR08566, EC 1.14.14.1
   H+ + melatonin + NADPH + O2 -> 6-hydroxymelatonin + H2O + NADP+  (cytosol)
   Genes: CYP1B1 or CYP1A1 or CYP1A2 or CYP2C19

9. MAR03119, EC 3.4.21.59
   H2O + melatonin <-> 6-hydroxymelatonin + 2 H+  (cytosol)
   Evidence: PMID 12044950

10. Kynurenine-Oxoglutarate Transaminase (MAR02765), EC 2.6.1.7
   AKG + kynurenine -> glutamate + H2O + 4-hydroxy-2-quinolinecarboxylic acid  (mitochondria)
   Genes: AADAT or KYAT3
   Evidence: PMID 10756023

11. Kynurenine-Oxoglutarate Transaminase (MAR03048), EC 2.6.1.7
   AKG + 3-hydroxy-L-kynurenine <-> glutamate + H2O + xanthurenate  (mitochondria)
   Genes: AADAT
   Evidence: PMID 10559215, 8908429

12. Alcohol Dehydrogenase (MAR02858), EC 1.1.1.1
   NADP+ + 5-hydroxytryptophol <-> H+ + NADPH + 5-hydroxyindoleacetaldehyde  (mitochondria)
   Genes: ADHFE1
   Evidence: PMID 10336614

13. 5-Hydroxyindoleacetaldehyde:NAD+ Oxidoreductase, Mitochondrial (MAR00051), EC 1.5.1.12
   H2O + NAD+ + 5-hydroxyindoleacetaldehyde -> 2 H+ + NADH + 5-hydroxyindoleacetate  (mitochondria)
   Genes: ALDH2 or ALDH1B1
   Evidence: PMID 11306106

14. MAR03120, EC 2.5.1.18
   4 H+ + 3 melatonin + 4 O2- -> 3 formyl-N-acetyl-5-methoxykynurenamine + 2 H2O  (cytosol)
   Evidence: PMID 12044950

15. Glutathione Transferase (MAR03124), EC 2.5.1.18
   GSH + 3-hydroxykynurenine-O-beta-D-glucoside <-> H2O + glutathionyl-3-hydroxykynurenine glucoside  (mitochondria)
   Genes: MGST1 or GSTZ1 or GSTK1
   Evidence: PMID 10409626

16. MAR03168, EC 3.4.15.1
   H2O + melatonin <-> H+ + melatonin radical  (cytosol)
   Evidence: PMID 12044950

17. MAR03255
   melatonin radical -> cyclic-3-hydroxymelatonin + H+  (cytosol)
   Evidence: PMID 12044950

Genes: ECHS1, HSD17B10, HADHA, HADH, ACAT1, DDC, MAOB, MAOA, ALDH2, ALDH1B1, ALDH7A1, CYP1B1, CYP1A1, CYP1A2, CYP2C19, AADAT, KYAT3, ADHFE1, MGST1, GSTZ1, GSTK1